NAD Salvage (SMP0401994)

Organism: Prevotella intermedia 17
Category: Metabolite Pathway / Metabolic
Propagated by homology from SMP0000850

Summary:
NAD molecules have a relatively short half-life. NAD can be degraded by enzymes, and the degraded NAD molecule can be recouped by NAD salvage cycles. NAD salvage cycles can be used for recycling degraded NAD products such as nicotinamide and nicotinamide D-ribonucleotide. NAD salvage cycles can also be used for absorption of exogenous NAD+. NAD reacts spontaneously with water resulting in the release of hydrogen ion, AMP and beta-nicotinamide D-ribonucleotide. This enzyme can either interact spontaneously with water resulting in the release of D-ribofuranose 5-phosphate, hydrogen ion and Nacinamide. On the other hand beta-nicotinamide D-ribonucleotide can also react with water through NMN amidohydrolase resulting in ammonium, and Nicotinate beta-D-ribonucleotide. Also it can interact with water spontaneously resulting in the release of phosphate resulting in a Nicotinamide riboside. Niacinamide interacts with water through a nicotinamidase resulting in a release of ammonium and nicotinic acid. Nicotinic acid interacts with water and phosphoribosyl pyrophosphate through an ATP driven nicotinate phosphoribosyltransferase resulting in the release of ADP, pyrophosphate and phosphate and nicotinate beta-D-ribonucleotide. Nicotinamide riboside interacts with an ATP driven NadR DNA-binding transcriptional repressor and NMN adenylyltransferase (Escherichia coli) resulting in a ADP, hydrogen ion and beta-nicotinamide D-ribonucleotide. The latter interacts with ATP and hydrogen ions through NadR DNA-binding transcriptional repressor and NMN adenylyltransferase resulting in pyrophosphate and NAD. Nicotinate beta-D-ribonucleotide is adenylated through the interaction with ATP and a hydrogen ion through a nicotinate-mononucleotide adenylyltransferase resulting in pyrophosphate and Nicotinic acid adenine dinucleotide. Nicotinic acid adenine dinucleotide interacts with L-glutamine and water through an ATP driven NAD synthease, NH3-dependent resulting in AMP, pyrophosphate, hydrogen ion, L-glutamic acid and NAD.